Pathway: Phosphotransferase system (PTS) - Staphylococcus aureus subsp. aureus LGA251 (MRSA)
KEGG pathway suf02060
Organism: Staphylococcus aureus subsp. aureus LGA251 (MRSA) (Prokaryotes > Bacteria > Bacilli > Staphylococcus)
The steps and any description are KEGG's general ones. This genome's genes are matched to them by orthology.
Class: Environmental Information Processing > Membrane transport

Interactions and regulation (reference wiring, genes placed by orthology):
* ptsI activates ptsH by phosphorylation.
* ptsH activates SARLGA251_13380 [crr], SARLGA251_16160 [nagE], the complex of SARLGA251_02060 [malX] + SARLGA251_13380 [crr], scrA/SARLGA251_01630 [scrA], the complex of SARLGA251_04070 [treB] + SARLGA251_13380 [crr], the complex of lacE + lacF, mtlF/mtlA, the complex of SARLGA251_02100 [gatB] + SARLGA251_02110 [gatC] + SARLGA251_02090 [gatA], the complex of SARLGA251_02900 [ulaA] + SARLGA251_02920 [ulaC] + SARLGA251_02910 [ulaB], glcA/glcB and SARLGA251_24130 [manP] by phosphorylation.
* SARLGA251_13380 [crr] is linked to D-Glucose 6-phosphate (relation type not given).
* glcA/glcB is linked to D-Glucose 6-phosphate (relation type not given).
* SARLGA251_16160 [nagE] is linked to N-Acetyl-D-glucosamine 6-phosphate (relation type not given).
* The complex of SARLGA251_02060 [malX] + SARLGA251_13380 [crr] is linked to Maltose 6'-phosphate/D-Glucose 6-phosphate (relation type not given).
* scrA/SARLGA251_01630 [scrA] is linked to Sucrose 6-phosphate (relation type not given).
* SARLGA251_13380 [crr] is linked to Arbutin 6-phosphate/Salicin 6-phosphate/6-Phospho-beta-D-glucosyl-(1,4)-D-glucose (relation type not given).
* SARLGA251_13380 [crr] is linked to N-Acetylmuramic acid 6-phosphate (relation type not given).
* The complex of SARLGA251_04070 [treB] + SARLGA251_13380 [crr] is linked to alpha,alpha'-Trehalose 6-phosphate (relation type not given).
* The complex of SARLGA251_02100 [gatB] + SARLGA251_02110 [gatC] + SARLGA251_02090 [gatA] is linked to Galactitol 1-phosphate (relation type not given).
* SARLGA251_24130 [manP] activates D-Mannose 6-phosphate by phosphorylation.
* mtlF/mtlA is linked to D-Mannitol 1-phosphate (relation type not given).
* The complex of lacE + lacF is linked to Lactose 6'-phosphate (relation type not given).
* The complex of SARLGA251_02900 [ulaA] + SARLGA251_02920 [ulaC] + SARLGA251_02910 [ulaB] is linked to L-Ascorbate 6-phosphate (relation type not given).
* ptsH activates fruA by phosphorylation.
* D-Glucose is linked to SARLGA251_13380 [crr] (relation type not given).
* SARLGA251_06320 [fruK] is linked to beta-D-Fructose 1,6-bisphosphate (relation type not given).
* N-Acetyl-D-glucosamine is linked to SARLGA251_16160 [nagE] (relation type not given).
* Maltose/D-Glucose is linked to the complex of SARLGA251_02060 [malX] + SARLGA251_13380 [crr] (relation type not given).
* D-Glucose/D-Glucoside is linked to glcA/glcB (relation type not given).
* Sucrose is linked to scrA/SARLGA251_01630 [scrA] (relation type not given).
* Arbutin/Salicin/Cellobiose is linked to SARLGA251_13380 [crr] (relation type not given).
* alpha,alpha-Trehalose is linked to the complex of SARLGA251_04070 [treB] + SARLGA251_13380 [crr] (relation type not given).
* N-Acetylmuramate is linked to SARLGA251_13380 [crr] (relation type not given).
* Galactitol is linked to the complex of SARLGA251_02100 [gatB] + SARLGA251_02110 [gatC] + SARLGA251_02090 [gatA] (relation type not given).
* Lactose is linked to the complex of lacE + lacF (relation type not given).
* Mannitol is linked to mtlF/mtlA (relation type not given).
* D-Mannose activates SARLGA251_24130 [manP] by phosphorylation.
* Ascorbate is linked to the complex of SARLGA251_02900 [ulaA] + SARLGA251_02920 [ulaC] + SARLGA251_02910 [ulaB] (relation type not given).

Genes:
* ptsI (SARLGA251_09970): phosphoenolpyruvate-protein phosphotransferase [K08483; EC 2.7.3.9]
* ptsH (SARLGA251_09960): histidine-containing phosphocarrier protein (HPr) [K02784]
* glcA (SARLGA251_01600): glucose-specific PTS transporter protein, IIABC component [K20118; EC 2.7.1.199]
* glcB (SARLGA251_23130): PTS system, glucose-specific IIABC component [K20118; EC 2.7.1.199]
* SARLGA251_13380: PTS system, glucose-specific IIA component [K02777; EC 2.7.1.-]
* SARLGA251_16160: PTS system IIBC component [K02804; EC 2.7.1.193]
* SARLGA251_02060: putative PTS transport system, IIBC component [K02791; EC 2.7.1.199, 2.7.1.208]
* SARLGA251_01630: sucrose-specific PTS tranporter protein [K02810; EC 2.7.1.211]
* scrA (SARLGA251_21630): PTS system, sucrose-specific IIBC component [K02810; EC 2.7.1.211]
* SARLGA251_21060: PTS system, arbutin-like IIBC component [K02750; EC 2.7.1.208, 2.7.1.-]
* SARLGA251_04070: sugar-specific PTS transport system, IIBC component [K02819; EC 2.7.1.201]
* SARLGA251_24130: putative PTS transport system, IIABC component [K25814; EC 2.7.1.191]
* mtlF (SARLGA251_19540): PTS system, mannitol-specific IIA component [K02798; EC 2.7.1.197]
* mtlA (SARLGA251_19520): PTS system, mannitol-specific IIBC component [K02800; EC 2.7.1.197]
* lacF (SARLGA251_19860): PTS system, lactose-specific IIA component [K02786; EC 2.7.1.207]
* lacE (SARLGA251_19850): PTS system, lactose-specific IIBC component [K02788; EC 2.7.1.207]
* SARLGA251_02090: putative PTS transport system, IIA component [K02773; EC 2.7.1.200]
* SARLGA251_02100: putative PTS transport system, IIB component [K02774; EC 2.7.1.200]
* SARLGA251_02110: putative PTS transport system, IIC component [K02775]
* SARLGA251_02920: putative PTS transport system IIA component [K02821; EC 2.7.1.194]
* SARLGA251_02910: putative PTS transport system protein [K02822; EC 2.7.1.194]
* SARLGA251_02900: putative membrane protein [K03475]
* fruA (SARLGA251_06330): PTS transport system, fructose-specific IIABC component [K02770; EC 2.7.1.202]
* SARLGA251_06320: putative phosphofructokinase [K00882; EC 2.7.1.56]
